One subsystem of filtered-Reactions.tbl (DriesClose/Validation-PaRMMoSaHN), a genome-scale metabolic model of an organism or community that the file does not name: 39 reactions and 11 genes.

- CoA + 3-Oxoadipyl-CoA → Acetyl-CoA + Succinyl-CoA in the cytosol. Succinyl-CoA:acetyl-CoA C-acyltransferase (EC 2.3.1.9, 2.3.1.16), encoded by NOEMGP_10645 or NOEMGP_14215 or NOEMGP_15040.
- Acetyl-CoA + Propionyl-CoA ⇌ CoA + 2-Methylacetoacetyl-CoA in the cytosol. acetyl-CoA:propanoyl-CoA 2-C-acetyltransferase (EC 2.3.1.9, 2.3.1.16), encoded by NOEMGP_10645 or NOEMGP_14215 or NOEMGP_15040.
- Acetyl-CoA + Butyryl-CoA ⇌ CoA + 3-Oxohexanoyl-CoA in the cytosol. butanoyl-CoA:acetyl-CoA C-butanoyltransferase (EC 2.3.1.9, 2.3.1.16), encoded by NOEMGP_10645 or NOEMGP_14215 or NOEMGP_15040.
- NAD + (S)-Hydroxyhexanoyl-CoA ⇌ H+ + NADH + 3-Oxohexanoyl-CoA in the cytosol. (S)-Hydroxyhexanoyl-CoA:NAD+ oxidoreductase (EC 1.1.1.35), encoded by NOEMGP_10635 or NOEMGP_14205 or NOEMGP_15045.
- Acetyl-CoA + Octanoyl-CoA ⇌ CoA + 3-Oxodecanoyl-CoA in the cytosol. Octanoyl-CoA:acetyl-CoA C-acyltransferase (EC 2.3.1.9, 2.3.1.16), encoded by NOEMGP_10645 or NOEMGP_14215 or NOEMGP_15040.
- NAD + (S)-Hydroxydecanoyl-CoA ⇌ H+ + NADH + 3-Oxodecanoyl-CoA in the cytosol. (S)-Hydroxydecanoyl-CoA:NAD+ oxidoreductase (EC 1.1.1.35), encoded by NOEMGP_10635 or NOEMGP_14205 or NOEMGP_15045.
- Acetyl-CoA + Myristoyl-CoA ⇌ CoA + 3-Oxopalmitoyl-CoA in the cytosol. myristoyl-CoA:acetylCoA C-myristoyltransferase (EC 2.3.1.9, 2.3.1.16), encoded by NOEMGP_10645 or NOEMGP_14215 or NOEMGP_15040.
- NAD + (S)-3-Hydroxyhexadecanoyl-CoA ⇌ H+ + NADH + 3-Oxopalmitoyl-CoA in the cytosol. (S)-3-Hydroxyhexadecanoyl-CoA:NAD+ oxidoreductase (EC 1.1.1.35), encoded by NOEMGP_10635 or NOEMGP_14205 or NOEMGP_15045.
- Acetyl-CoA + Decanoyl-CoA ⇌ CoA + 3-Oxododecanoyl-CoA in the cytosol. Decanoyl-CoA:acetyl-CoA C-acyltransferase (EC 2.3.1.9, 2.3.1.16), encoded by NOEMGP_10645 or NOEMGP_14215 or NOEMGP_15040.
- NAD + (S)-3-Hydroxydodecanoyl-CoA ⇌ H+ + NADH + 3-Oxododecanoyl-CoA in the cytosol. (S)-3-Hydroxydodecanoyl-CoA:NAD+ oxidoreductase (EC 1.1.1.35), encoded by NOEMGP_10635 or NOEMGP_14205 or NOEMGP_15045.
- Acetyl-CoA + Hexanoyl-CoA ⇌ CoA + 3-Oxooctanoyl-CoA in the cytosol. Hexanoyl-CoA:acetyl-CoA C-acyltransferase (EC 2.3.1.9, 2.3.1.16), encoded by NOEMGP_10645 or NOEMGP_14215 or NOEMGP_15040.
- NAD + (S)-Hydroxyoctanoyl-CoA ⇌ H+ + NADH + 3-Oxooctanoyl-CoA in the cytosol. (S)-Hydroxyoctanoyl-CoA:NAD+ oxidoreductase (EC 1.1.1.35), encoded by NOEMGP_10635 or NOEMGP_14205 or NOEMGP_15045.
- CoA + Benzoyl acetyl-CoA ⇌ H+ + Acetyl-CoA + Benzoyl-CoA in the cytosol. rxn03796 (EC 2.3.1.9, 2.3.1.16), encoded by NOEMGP_10645 or NOEMGP_14215 or NOEMGP_15040.
- Acetyl-CoA + Acyl-CoA ⇌ CoA + 3-Oxoacyl-CoA in the cytosol. Acyl-CoA:acetyl-CoA C-acyltransferase (EC 2.3.1.9, 2.3.1.16), encoded by NOEMGP_10645 or NOEMGP_14215 or NOEMGP_15040.
- NAD + (S)-3-Hydroxyacyl-CoA ⇌ H+ + NADH + 3-Oxoacyl-CoA in the cytosol. (3S)-3-Hydroxyacyl-CoA:NAD+ oxidoreductase (EC 1.1.1.35), encoded by NOEMGP_10635 or NOEMGP_14205 or NOEMGP_15045.
- Acetyl-CoA + Lauroyl-CoA ⇌ CoA + 3-Oxotetradecanoyl-CoA in the cytosol. Lauroyl-CoA:acetyl-CoA C-acyltransferase (EC 2.3.1.9, 2.3.1.16), encoded by NOEMGP_10645 or NOEMGP_14215 or NOEMGP_15040.
- H+ + NADH + 3-Oxotetradecanoyl-CoA → NAD + (S)-3-Hydroxytetradecanoyl-CoA in the cytosol. (S)-3-Hydroxytetradecanoyl-CoA:NAD+ oxidoreductase (EC 1.1.1.35), encoded by NOEMGP_10635 or NOEMGP_14205 or NOEMGP_15045.
- Acetyl-CoA + OPC6-CoA ⇌ CoA + 3-Oxo-OPC8-CoA in the cytosol. rxn07681 (EC 2.3.1.9, 2.3.1.16), encoded by NOEMGP_10645 or NOEMGP_14215 or NOEMGP_15040.
- NAD + 3-Hydroxy-OPC8-CoA ⇌ H+ + NADH + 3-Oxo-OPC8-CoA in the cytosol. rxn07680 (EC 1.1.1.35), encoded by NOEMGP_10635 or NOEMGP_14205 or NOEMGP_15045.
- Acetyl-CoA + OPC4-CoA ⇌ CoA + 3-Oxo-OPC6-CoA in the cytosol. rxn07685 (EC 2.3.1.9, 2.3.1.16), encoded by NOEMGP_10645 or NOEMGP_14215 or NOEMGP_15040.
- NAD + 3-Hydroxy-OPC6-CoA ⇌ H+ + NADH + 3-Oxo-OPC6-CoA in the cytosol. rxn07684 (EC 1.1.1.35), encoded by NOEMGP_10635 or NOEMGP_14205 or NOEMGP_15045.
- Acetyl-CoA + (+)-7-Isojasmonic acid CoA ⇌ CoA + 3-Oxo-OPC4-CoA in the cytosol. rxn07689 (EC 2.3.1.9, 2.3.1.16), encoded by NOEMGP_10645 or NOEMGP_14215 or NOEMGP_15040.
- NAD + 3-Hydroxy-OPC4-CoA ⇌ H+ + NADH + 3-Oxo-OPC4-CoA in the cytosol. rxn07688 (EC 1.1.1.35), encoded by NOEMGP_10635 or NOEMGP_14205 or NOEMGP_15045.
- Acetyl-CoA + (4Z,7Z,10Z,13Z,16Z,19Z)-Docosahexaenoyl-CoA ⇌ CoA + (6Z,9Z,12Z,15Z,18Z,21Z)-3-Oxotetracosahexa-6,9,12,15,18,21-enoyl-CoA in the cytosol. rxn07727 (EC 2.3.1.9, 2.3.1.16), encoded by NOEMGP_10645 or NOEMGP_14215 or NOEMGP_15040.
- Acetyl-CoA + (4Z,7Z,10Z,13Z,16Z)-Docosapentaenoyl-CoA ⇌ CoA + (6Z,9Z,12Z,15Z,18Z)-3-Oxotetracosapenta-6,9,12,15,18-enoyl-CoA in the cytosol. rxn07743 (EC 2.3.1.9, 2.3.1.16), encoded by NOEMGP_10645 or NOEMGP_14215 or NOEMGP_15040.
- CoA + 7-Methyl-3-oxo-6-octenoyl-CoA ⇌ Acetyl-CoA + 5-Methylhex-4-enoyl-CoA in the cytosol. 7-methyl-3-oxo-6-octenoyl-CoA:acetyl-CoA C-acyltransferase (EC 2.3.1.9, 2.3.1.16), encoded by NOEMGP_10645 or NOEMGP_14215 or NOEMGP_15040.
- CoA + 5-Methyl-3-oxo-4-hexenoyl-CoA ⇌ H+ + Acetyl-CoA + Dimethylacryloyl-CoA in the cytosol. 3-methylcrotonyl-CoA:acetyl-CoA C-acyltransferase (EC 2.3.1.9, 2.3.1.16), encoded by NOEMGP_10645 or NOEMGP_14215 or NOEMGP_15040.
- NAD + (S)-3-Hydroxybutyryl-CoA ⇌ H+ + NADH + Acetoacetyl-CoA in the cytosol. (S)-3-Hydroxybutanoyl-CoA:NAD+ oxidoreductase (EC 1.1.1.35), encoded by NOEMGP_10635 or NOEMGP_14205 or NOEMGP_15045.
- H+ + NADH + Tiglyl-CoA → NAD + 2-Methylbutyryl-CoA in the cytosol. 2-methyl-branched-chain-acyl-CoA:NAD+ 2-oxidoreductase (EC 1.3.8.5, 1.3.1.52), encoded by NOEMGP_08315 or NOEMGP_09935 or NOEMGP_10630 or NOEMGP_10690 or NOEMGP_13935.
- NAD + 3alpha,7alpha,24-Trihydroxy-5beta-cholestanoyl-CoA ⇌ H+ + NADH + 3alpha,7alpha-Dihydroxy-5beta-24-oxocholestanoyl-CoA in the cytosol. 3alpha,7alpha,24-trihydroxy-5beta-cholestanoyl-CoA:NAD+ oxidoreductase (EC 1.1.1.35), encoded by NOEMGP_10635 or NOEMGP_14205 or NOEMGP_15045.
- CoA + 3alpha,7alpha-Dihydroxy-5beta-24-oxocholestanoyl-CoA → Propionyl-CoA + Chenodeoxyglycocholoyl-CoA in the cytosol. acetyl-CoA C-acyltransferase, putative / 3-ketoacyl-CoA thiolase, putative (EC 2.3.1.9, 2.3.1.16), encoded by NOEMGP_10645 or NOEMGP_14215 or NOEMGP_15040.
- NAD + 3alpha,7alpha,12alpha,24-Tetrahydroxy-5beta-cholestanoyl-CoA ⇌ H+ + NADH + 3alpha,7alpha,12alpha-Trihydroxy-5beta-24-oxocholestanoyl-CoA in the cytosol. 3alpha,7alpha,12alpha,24-tetrahydroxy-5beta-cholestanoyl-CoA:NAD+ oxidoreductase (EC 1.1.1.35), encoded by NOEMGP_10635 or NOEMGP_14205 or NOEMGP_15045.
- NAD + (24R,25R)-3alpha,7alpha,12alpha,24-Tetrahydroxy-5beta-cholestan-26- oyl-CoA ⇌ H+ + NADH + 3alpha,7alpha,12alpha-Trihydroxy-5beta-24-oxocholestanoyl-CoA in the cytosol. 3alpha,7alpha,12alpha,24-tetrahydroxy-5beta-cholestanoyl-CoA:NAD+ oxidoreductase (EC 1.1.1.35), encoded by NOEMGP_10635 or NOEMGP_14205 or NOEMGP_15045.
- NAD + (Hydroxymethylphenyl)succinyl-CoA ⇌ H+ + NADH + Benzoylsuccinyl-CoA in the cytosol. (3S)-3-Hydroxyacyl-CoA:NAD+ oxidoreductase (EC 1.1.1.35), encoded by NOEMGP_10635 or NOEMGP_14205 or NOEMGP_15045.
- H+ + NADH + 3-Oxoadipyl-CoA → NAD + (3S)-3-Hydroxyadipyl-CoA in the cytosol. (S)-3-hydroxyacyl-CoA:NAD+ oxidoreductase (EC 1.1.1.35), encoded by NOEMGP_10635 or NOEMGP_14205 or NOEMGP_15045.
- NAD + 3-Hydroxy-5-methylhex-4-enoyl-CoA ⇌ H+ + NADH + 5-Methyl-3-oxo-4-hexenoyl-CoA in the cytosol. 3-hydroxy-5-methylhex-4-enoyl-CoA:NAD+ oxidoreductase (EC 1.1.1.35), encoded by NOEMGP_10635 or NOEMGP_14205 or NOEMGP_15045.
- NAD + (S)-3-Hydroxyoctadecanoyl-CoA → H+ + NADH + 3-Oxostearoyl-CoA in the cytosol. 3-hydroxyacyl-CoA dehydrogenase (3-oxooctadecanoyl-CoA) (EC 1.1.1.35), encoded by NOEMGP_10635 or NOEMGP_14205 or NOEMGP_15045.
- CoA + 3-Oxostearoyl-CoA → H+ + Acetyl-CoA + Palmitoyl-CoA in the cytosol. 3-ketoacyl-CoA thiolase (EC 2.3.1.9, 2.3.1.16), encoded by NOEMGP_10645 or NOEMGP_14215 or NOEMGP_15040.
- NAD + (2R)-3-hydroxy-2-methylpropanoate ⇌ H+ + NADH + (2S)-2-methyl-3-oxopropanoate in the cytosol. 3-Hydroxy-2-methylpropanoate:NAD+ oxidoreductase (EC 1.1.1.35), encoded by NOEMGP_10635 or NOEMGP_14205 or NOEMGP_15045.

Genes: NOEMGP_10645, NOEMGP_14215, NOEMGP_15040, NOEMGP_10635, NOEMGP_14205, NOEMGP_15045, NOEMGP_08315, NOEMGP_09935, NOEMGP_10630, NOEMGP_10690, NOEMGP_13935

Subsystem: 2-methyl-branched fatty acid beta-oxidation